A KEGG organism pathway
Organism: Aeromonas salmonicida O23A (Prokaryotes > Bacteria > other Gammaproteobacteria > Aeromonas)
Projected from a reference pathway through KEGG orthologs, so not all of it need apply to this organism.

[Reaction sequence 1]
1. 3-Phospho-D-glycerate => 3-Phosphonooxypyruvate. 3-Phospho-D-glycerate + NAD+ <=> 3-Phosphonooxypyruvate + NADH + H+ (R01513, EC 1.1.1.95). Catalysed by D-3-phosphoglycerate dehydrogenase / 2-oxoglutarate reductase: O23A_p0863.
2. 3-Phosphonooxypyruvate => O-Phospho-L-serine. O-Phospho-L-serine + 2-Oxoglutarate <=> 3-Phosphonooxypyruvate + L-Glutamate (R04173, EC 2.6.1.52). Catalysed by phosphoserine aminotransferase: O23A_p1149.
3. O-Phospho-L-serine => L-Serine. O-Phospho-L-serine + H2O <=> L-Serine + Orthophosphate (R00582, EC 3.1.3.3). Catalysed by phosphoserine phosphatase: O23A_p4302.

[Reaction sequence 2 (genes listed for only part of it)]
1. Formaldehyde => Glycerone. Reaction R01440. No gene is listed for this step.
2. Glycerone => Glycerone phosphate. Reaction R01011. No gene is listed for this step.
3. Glycerone phosphate <=> D-Fructose 1,6-bisphosphate. D-Fructose 1,6-bisphosphate <=> Glycerone phosphate + D-Glyceraldehyde 3-phosphate (R01068, EC 4.1.2.13). Catalysed by fructose-bisphosphate aldolase, class II: O23A_p4446.
4. D-Fructose 1,6-bisphosphate => D-Fructose 6-phosphate. D-Fructose 1,6-bisphosphate + H2O <=> D-Fructose 6-phosphate + Orthophosphate (R00762, EC 3.1.3.11). Catalysed by fructose-1,6-bisphosphatase II: O23A_p4125; fructose-1,6-bisphosphatase I: O23A_p1170.

[Further reactions]
  Glycine => L-Serine. 5,10-Methylenetetrahydrofolate + Glycine + H2O <=> Tetrahydrofolate + L-Serine (R00945, EC 2.1.2.1). Catalysed by glycine hydroxymethyltransferase: O23A_p0150.
  2-Phospho-D-glycerate <=> Phosphoenolpyruvate. 2-Phospho-D-glycerate <=> Phosphoenolpyruvate + H2O (R00658, EC 4.2.1.11). Catalysed by enolase 1/2/3: O23A_p4476.
  Phosphoenolpyruvate => Oxaloacetate. Orthophosphate + Oxaloacetate <=> H2O + Phosphoenolpyruvate + CO2 (R00345, EC 4.1.1.31). Catalysed by phosphoenolpyruvate carboxylase: O23A_p3069.
  Oxaloacetate => (S)-Malate. (S)-Malate + NAD+ <=> Oxaloacetate + NADH + H+ (R00342, EC 1.1.1.37). Catalysed by malate dehydrogenase: O23A_p2982.
  Acetate <=> Acetyl phosphate. ATP + Acetate <=> ADP + Acetyl phosphate (R00315, EC 2.7.2.1). Catalysed by acetate kinase: O23A_p2774, O23A_p4406.
  Acetyl phosphate <=> Acetyl-CoA. Acetyl-CoA + Orthophosphate <=> CoA + Acetyl phosphate (R00230, EC 2.3.1.8). Catalysed by phosphate acetyltransferase: O23A_p2775.
  Acetate <=> Acetyl-CoA. ATP + Acetate + CoA <=> AMP + Diphosphate + Acetyl-CoA (R00235, EC 6.2.1.1). Catalysed by acetyl-CoA synthetase: O23A_p0140.
  (2R)-3-Sulfolactate => 3-Sulfopyruvate. (2R)-3-Sulfolactate + NAD+ <=> 3-Sulfopyruvate + NADH + H+ (R07136, EC 1.1.1.37). Catalysed by malate dehydrogenase: O23A_p2982.
  D-Fructose 6-phosphate => D-Fructose 1,6-bisphosphate. ATP + D-Fructose 6-phosphate <=> ADP + D-Fructose 1,6-bisphosphate (R00756, EC 2.7.1.11). Catalysed by 6-phosphofructokinase 1: O23A_p1528.
  L-Serine => 5,10-Methylenetetrahydromethanopterin. L-Serine + 5,6,7,8-Tetrahydromethanopterin <=> 5,10-Methylenetetrahydromethanopterin + Glycine + H2O (R09099, EC 2.1.2.1). Catalysed by glycine hydroxymethyltransferase: O23A_p0150.
  2-Phospho-D-glycerate <=> 3-Phospho-D-glycerate (R01518, EC 5.4.2.12). Catalysed by 2,3-bisphosphoglycerate-independent phosphoglycerate mutase: O23A_p3410.
  Formate => CO2. Formate + NAD+ <=> H+ + CO2 + NADH (R00519, EC 1.17.1.9). Catalysed by formate dehydrogenase major subunit: O23A_p2355; formate dehydrogenase iron-sulfur subunit: O23A_p2354; formate dehydrogenase subunit gamma: O23A_p2353.
  CO2 => Formate. CO2 + Hydrogen <=> Formate (R12754, EC 1.17.98.5). Catalysed by formate dehydrogenase (hydrogenase) / hydrogen-dependent carbon dioxide reductase: O23A_p1108, O23A_p1109.
  Pyruvate => Phosphoenolpyruvate. ATP + Pyruvate + H2O <=> AMP + Phosphoenolpyruvate + Orthophosphate (R00199, EC 2.7.9.2). Catalysed by pyruvate, water dikinase: O23A_p0909.
  S-(Hydroxymethyl)glutathione => S-Formylglutathione. S-(Hydroxymethyl)glutathione + NAD+ <=> S-Formylglutathione + NADH + H+ (R06983, EC 1.1.1.284). Catalysed by S-(hydroxymethyl)glutathione dehydrogenase / alcohol dehydrogenase: O23A_p3497.
  S-Formylglutathione => Formate. S-Formylglutathione + H2O <=> Formate + Glutathione (R00527, EC 3.1.2.12). Catalysed by S-formylglutathione hydrolase: O23A_p3498.
  Trimethylamine N-oxide => Trimethylamine. Trimethylamine + 2 Ferricytochrome c + H2O <=> Trimethylamine N-oxide + 2 Ferrocytochrome c + 2 H+ (R02560, EC 1.7.2.3). Catalysed by trimethylamine-N-oxide reductase (cytochrome c): O23A_p3974.

[Other genes on the map]
  O23A_p3975: Trimethylamine-N-oxide reductase associated c-type cytochrome TorY [K03532]
  O23A_p0146: Chaperone protein TorD [K03533]

[Compounds on the reference map, across all species]
CO2; Pyruvate; Acetyl-CoA; Acetate; Oxaloacetate; Glycine; Glyoxylate; Formate; L-Serine; Formaldehyde; Phosphoenolpyruvate; L-Tyrosine; D-Fructose 6-phosphate; Tetrahydrofolate; Glycerone phosphate; D-Glyceraldehyde 3-phosphate; Methanol; 5,10-Methylenetetrahydrofolate; (S)-Malate; Hydroxypyruvate; Glycerone; 3-Phospho-D-glycerate; D-Ribulose 5-phosphate; Methylamine; Acetyl phosphate; D-Xylulose 5-phosphate; CO; D-Glycerate; 2-Oxoadipate; D-Fructose 1,6-bisphosphate; Tyramine; Dimethylamine; Trimethylamine; Sulfoacetaldehyde; 2-Phospho-D-glycerate; Methanofuran; Coenzyme F420; Formylmethanofuran; O-Phospho-L-serine; S-Formylglutathione; N-Methyl-L-glutamate; Reduced coenzyme F420; Trimethylamine N-oxide; 5,6,7,8-Tetrahydromethanopterin; 5-Formyl-5,6,7,8-tetrahydromethanopterin; Methane; 3-Phosphonooxypyruvate; Coenzyme M; 2-(Methylthio)ethanesulfonate; 5,10-Methenyltetrahydromethanopterin; L-Malyl-CoA; 5,10-Methylenetetrahydromethanopterin; 5-Methyl-5,6,7,8-tetrahydromethanopterin; Coenzyme B; 5-Amino-6-(1-D-ribitylamino)uracil; Coenzyme M 7-mercaptoheptanoylthreonine-phosphate heterodisulfide; 3-Sulfopyruvate; D-arabino-Hex-3-ulose 6-phosphate; (2R)-O-Phospho-3-sulfolactate; (2R)-3-Sulfolactate; S-(Hydroxymethyl)glutathione; (R)-(Homo)2-citrate; 2-Oxopimelate; 2-Oxosuberate; 7-Oxoheptanoic acid; 7-Mercaptoheptanoic acid; 7-Mercaptoheptanoylthreonine; (-)-threo-Iso(homo)2-citrate; (R)-(Homo)3-citrate; (-)-threo-Iso(homo)3-citrate; 5-Methyl-H4SPT; Tetrahydrosarcinapterin; Coenzyme F420-3; Coenzyme F420-1; Coenzyme F420-0; 7,8-Didemethyl-8-hydroxy-5-deazariboflavin; (2S)-Lactyl-2-diphospho-5'-guanosine; (2S)-2-Phospholactate; cis-(Homo)2-aconitate; cis-(Homo)3-aconitate; gamma-Glutamyltyramine; (5-Formylfuran-3-yl)methyl phosphate; [5-(Aminomethyl)furan-3-yl]methyl phosphate; [5-(Aminomethyl)furan-3-yl]methyl diphosphate; (4-{4-[2-(gamma-L-Glutamylamino)ethyl]phenoxymethyl}furan-2-yl)methanamine; 5-Amino-5-(4-hydroxybenzyl)-6-(D-ribitylimino)-5,6-dihydrouracil; Dehydro coenzyme F420-0; Enolpyruvoyl-2-diphospho-5'-guanosine

This pathway is Methane metabolism - Aeromonas salmonicida O23A.
KEGG pathway aeo00680
Class: Metabolism > Energy metabolism

Methane is metabolized principally by methanotrophs and methanogens in the global carbon cycle. Methanotrophs consume methane as the only source of carbon, while methanogens produce methane as a metabolic byproduct. Methylotrophs, which are microorganisms that can obtain energy for growth by oxidizing one-carbon compounds, such as methanol and methane, are situated between methanotrophs and methanogens. Methanogens can obtain energy for growth by converting a limited number of substrates to methane under anaerobic conditions. Three types of methanogenic pathways are known: CO2 to methane, methanol to methane, and acetate to methane. Methanogens use 2-mercaptoethanesulfonate (CoM; coenzyme M) as the terminal methyl carrier in methanogenesis and have four enzymes for CoM biosynthesis. Coenzyme B-Coenzyme M heterodisulfide reductase (Hdr), requiring for the final reaction steps of methanogenic pathway, is divided into two types: cytoplasmic HdrABC in most methanogens and membrane-bound HdrED in Methanosarcina species. In methanotrophs and methyltrophs methane is oxidized to form formaldehyde, which is at the diverging point for further oxidation to CO2 for energy source and assimilation for biosynthesis. There are three pathways that convert formaldehyde to C2 or C3 compounds: serine pathway, ribulose monophosphate pathway, and xylulose monophosphate pathway. The first two pathways are found in prokaryotes and the third is found in yeast. As a special case of methylotrophs, various amines can be used as carbon sources in trimethylamine metabolism.

[Modules complete in this genome]
  Serine biosynthesis, glycerate-3P => serine (M00020)

[Related pathways]
  Glycolysis / Gluconeogenesis; Pentose phosphate pathway; Glycine, serine and threonine metabolism; Lysine biosynthesis; Glyoxylate and dicarboxylate metabolism; Other carbon fixation pathways; Riboflavin metabolism; Folate biosynthesis; Nitrogen metabolism; Sulfur metabolism
